Reactions with no subsystem in an organism or community that the file does not name (part 2 of 2)
Subsystem of Ruminiclostridium_6 (cgj-tang/MAMBO_MCMC_run), a genome-scale metabolic model of an organism or community that the file does not name. It holds 301 reactions and 181 genes.

148. Lysophospholipase L2 (2-acylglycerophosphotidate, n-C14:0) (rxn08818_c0), EC 3.1.1.5
   H2O + 2-tetradecanoyl-sn-glycerol 3-phosphate <=> H+ + Glycerol-3-phosphate + Myristic acid  (cytosol_0)
   Genes: kb|g.2148.peg.537

149. Phosphatidylglycerol synthase (n-C12:0) (rxn09108_c0), EC 2.7.8.5
   Glycerol-3-phosphate + CDP-1,2-didodecanoylglycerol <=> CMP + Phosphatidylglycerophosphate didodecanoyl  (cytosol_0)
   Genes: (kb|g.2148.peg.2237) or (kb|g.2148.peg.832)

150. Lysophospholipase L1 (2-acylglycerophosphotidate, n-C12:0) (periplasm) (rxn08796_c0), EC 3.1.1.5
   H2O + 1-dodecanoyl-sn-glycerol 3-phosphate <=> H+ + Glycerol-3-phosphate + ddca  (cytosol_0)
   Genes: kb|g.2148.peg.537

151. Lysophospholipase L2 (2-acylglycerophosphotidate, n-C16:0) (rxn08820_c0), EC 3.1.1.5
   H2O + 2-hexadecanoyl-sn-glycerol 3-phosphate <=> H+ + Glycerol-3-phosphate + Palmitate  (cytosol_0)
   Genes: kb|g.2148.peg.537

152. glycerol-3-phosphate acyltransferase (C14:1) (rxn08548_c0), EC 2.3.1.15
   Glycerol-3-phosphate + Tetradecenoyl-ACP => ACP + 1-tetradec-7-enoyl-sn-glycerol 3-phosphate  (cytosol_0)
   Genes: (kb|g.2148.peg.257) and (kb|g.2148.peg.1079)

153. 1-tetradec-7-enoyl-sn-glycerol 3-phosphate O-acyltransferase (n-C14:1) (rxn08085_c0), EC 2.3.1.51
   Tetradecenoyl-ACP + 1-tetradec-7-enoyl-sn-glycerol 3-phosphate => ACP + 1,2-ditetradec-7-enoyl-sn-glycerol 3-phosphate  (cytosol_0)
   Genes: kb|g.2148.peg.1404

154. CDP-diacylglycerol synthetase (n-C14:1) (rxn08308_c0), EC 2.7.7.41
   CTP + 1,2-ditetradec-7-enoyl-sn-glycerol 3-phosphate <=> PPi + CDP-1,2-ditetradec-7-enoylglycerol  (cytosol_0)
   Genes: kb|g.2148.peg.837

155. diacylglycerol kinase (n-C14:1) (rxn08296_c0), EC 2.7.1.107
   ATP + 1,2-Diacyl-sn-glycerol ditetradec-7-enoyl <=> ADP + 1,2-ditetradec-7-enoyl-sn-glycerol 3-phosphate  (cytosol_0)
   Genes: kb|g.2148.peg.26

156. Lysophospholipase L1 (2-acylglycerophosphotidate, n-C14:1) (periplasm) (rxn08798_c0), EC 3.1.1.5
   H2O + 1-tetradec-7-enoyl-sn-glycerol 3-phosphate => H+ + Glycerol-3-phosphate + tetradecenoate  (cytosol_0)
   Genes: kb|g.2148.peg.537

157. glycerol-3-phosphate acyltransferase (C12:0) (rxn08546_c0), EC 2.3.1.15
   Glycerol-3-phosphate + Dodecanoyl-ACP => ACP + 1-dodecanoyl-sn-glycerol 3-phosphate  (cytosol_0)
   Genes: (kb|g.2148.peg.257) and (kb|g.2148.peg.1079)

158. 1-tetradecanoyl-sn-glycerol 3-phosphate O-acyltransferase (n-C12:0) (rxn08083_c0), EC 2.3.1.51
   Dodecanoyl-ACP + 1-dodecanoyl-sn-glycerol 3-phosphate => ACP + 1,2-didodecanoyl-sn-glycerol 3-phosphate  (cytosol_0)
   Genes: kb|g.2148.peg.1404

159. diacylglycerol kinase (n-C12:0) (rxn08294_c0), EC 2.7.1.107
   ATP + 1,2-Diacyl-sn-glycerol didodecanoyl <=> ADP + 1,2-didodecanoyl-sn-glycerol 3-phosphate  (cytosol_0)
   Genes: kb|g.2148.peg.26

160. CDP-diacylglycerol synthetase (n-C12:0) (rxn08306_c0), EC 2.7.7.41
   CTP + 1,2-didodecanoyl-sn-glycerol 3-phosphate <=> PPi + CDP-1,2-didodecanoylglycerol  (cytosol_0)
   Genes: kb|g.2148.peg.837

161. Phosphatidylglycerol synthase (n-C16:1) (rxn09112_c0), EC 2.7.8.5
   Glycerol-3-phosphate + CDP-1,2-dihexadec-9-enoylglycerol <=> CMP + Phosphatidylglycerophosphate dihexadec-9-enoyl  (cytosol_0)
   Genes: (kb|g.2148.peg.2237) or (kb|g.2148.peg.832)

162. palmitoyl-glycerol-3-phosphate O-acyltransferase (rxn10202_c0), EC 2.3.1.15
   Glycerol-3-phosphate + Palmitoyl-CoA => CoA + 1-hexadecanoyl-sn-glycerol 3-phosphate  (cytosol_0)
   Genes: (kb|g.2148.peg.257) and (kb|g.2148.peg.1079)

163. palmitoyl-1-acylglycerol-3-phosphate O-acyltransferase (rxn10211_c0), EC 2.3.1.51
   Palmitoyl-CoA + 1-hexadecanoyl-sn-glycerol 3-phosphate => CoA + 1,2-dihexadecanoyl-sn-glycerol 3-phosphate  (cytosol_0)
   Genes: kb|g.2148.peg.1404

164. diacylglycerol kinase (n-C16:0) (rxn08297_c0), EC 2.7.1.107
   ATP + 1,2-Diacyl-sn-glycerol dihexadecanoyl <=> ADP + 1,2-dihexadecanoyl-sn-glycerol 3-phosphate  (cytosol_0)
   Genes: kb|g.2148.peg.26

165. CDP-diacylglycerol synthetase (n-C16:0) (rxn08309_c0), EC 2.7.7.41
   CTP + 1,2-dihexadecanoyl-sn-glycerol 3-phosphate <=> PPi + CDP-1,2-dihexadecanoylglycerol  (cytosol_0)
   Genes: kb|g.2148.peg.837

166. 1-hexadecanoyl-sn-glycerol 3-phosphate O-acyltransferase (n-C16:0) (rxn08086_c0), EC 2.3.1.51
   Palmitoyl-ACP + 1-hexadecanoyl-sn-glycerol 3-phosphate => ACP + 1,2-dihexadecanoyl-sn-glycerol 3-phosphate  (cytosol_0)
   Genes: kb|g.2148.peg.1404

167. glycerol-3-phosphate acyltransferase (C16:1) (rxn08550_c0), EC 2.3.1.15
   Glycerol-3-phosphate + Hexadecenoyl-ACP => ACP + 1-hexadec-9-enoyl-sn-glycerol 3-phosphate  (cytosol_0)
   Genes: (kb|g.2148.peg.257) and (kb|g.2148.peg.1079)

168. 1-hexadec-7-enoyl-sn-glycerol 3-phosphate O-acyltransferase (n-C16:1) (rxn08087_c0), EC 2.3.1.51
   Hexadecenoyl-ACP + 1-hexadec-9-enoyl-sn-glycerol 3-phosphate => ACP + 1,2-dihexadec-9-enoyl-sn-glycerol 3-phosphate  (cytosol_0)
   Genes: kb|g.2148.peg.1404

169. diacylglycerol kinase (n-C16:1) (rxn08298_c0), EC 2.7.1.107
   ATP + 1,2-Diacyl-sn-glycerol dihexadec-9-enoyl <=> ADP + 1,2-dihexadec-9-enoyl-sn-glycerol 3-phosphate  (cytosol_0)
   Genes: kb|g.2148.peg.26

170. CDP-diacylglycerol synthetase (n-C16:1) (rxn08310_c0), EC 2.7.7.41
   CTP + 1,2-dihexadec-9-enoyl-sn-glycerol 3-phosphate <=> PPi + CDP-1,2-dihexadec-9-enoylglycerol  (cytosol_0)
   Genes: kb|g.2148.peg.837

171. Lysophospholipase L1 (2-acylglycerophosphoethanolamine, n-C14:1) (periplasm) (rxn08805_c0), EC 3.1.1.5
   H2O + 1-Acyl-sn-glycero-3-phosphoethanolamine tetradec-7-enoyl <=> H+ + Glycerophosphoethanolamine + tetradecenoate  (cytosol_0)
   Genes: kb|g.2148.peg.537

172. Lysophospholipase L1 (2-acylglycerophosphoethanolamine, n-C16:1) (periplasm) (rxn08807_c0), EC 3.1.1.5
   H2O + 1-Acyl-sn-glycero-3-phosphoethanolamine hexadec-9-enoyl <=> H+ + Glycerophosphoethanolamine + hexadecenoate  (cytosol_0)
   Genes: kb|g.2148.peg.537

173. Lysophospholipase L1 (2-acylglycerophosphoethanolamine, n-C18:1) (periplasm) (rxn08809_c0), EC 3.1.1.5
   H2O + L-2-Lysophosphatidylethanolamine <=> H+ + Glycerophosphoethanolamine + octadecenoate  (cytosol_0)
   Genes: kb|g.2148.peg.537

174. Lysophospholipase L2 (2-acylglycerophosphoethanolamine, n-C18:1) (rxn08844_c0), EC 3.1.1.5
   H2O + 2-Acyl-sn-glycero-3-phosphoethanolamine octadec-11-enoyl <=> H+ + Glycerophosphoethanolamine + octadecenoate  (cytosol_0)
   Genes: kb|g.2148.peg.537

175. Lysophospholipase L1 (2-acylglycerophosphoethanolamine, n-C12:0) (periplasm) (rxn08803_c0), EC 3.1.1.5
   H2O + 1-Acyl-sn-glycero-3-phosphoethanolamine dodecanoyl <=> H+ + Glycerophosphoethanolamine + ddca  (cytosol_0)
   Genes: kb|g.2148.peg.537

176. Lysophospholipase L1 (2-acylglycerophosphoethanolamine, n-C16:0) (periplasm) (rxn08806_c0), EC 3.1.1.5
   H2O + 1-Acyl-sn-glycero-3-phosphoethanolamine hexadecanoyl <=> H+ + Palmitate + Glycerophosphoethanolamine  (cytosol_0)
   Genes: kb|g.2148.peg.537

177. Lysophospholipase L2 (2-acylglycerophosphoethanolamine, n-C16:0) (rxn08841_c0), EC 3.1.1.5
   H2O + 2-Acyl-sn-glycero-3-phosphoethanolamine (n-C16:0) <=> H+ + Palmitate + Glycerophosphoethanolamine  (cytosol_0)
   Genes: kb|g.2148.peg.537

178. Lysophospholipase L2 (2-acylglycerophosphoglycerol, n-C16:0) (rxn08848_c0), EC 3.1.1.5
   H2O + 2-Acyl-sn-glycero-3-phosphoglycerol hexadecanoyl <=> H+ + Palmitate + Glycerophosphoglycerol  (cytosol_0)
   Genes: kb|g.2148.peg.537

179. Lysophospholipase L1 (2-acylglycerophosphoglycerol, n-C16:0) (periplasm) (rxn08813_c0), EC 3.1.1.5
   H2O + 1-Acyl-sn-glycero-3-phosphoglycerol hexadecanoyl <=> H+ + Palmitate + Glycerophosphoglycerol  (cytosol_0)
   Genes: kb|g.2148.peg.537

180. Lysophospholipase L2 (2-acylglycerophosphoglycerol, n-C18:0) (rxn08850_c0), EC 3.1.1.5
   H2O + 2-Acyl-sn-glycero-3-phosphoglycerol octadecanoyl <=> H+ + ocdca + Glycerophosphoglycerol  (cytosol_0)
   Genes: kb|g.2148.peg.537

181. Lysophospholipase L2 (2-acylglycerophosphoethanolamine, n-C18:0) (rxn08843_c0), EC 3.1.1.5
   H2O + 2-Acyl-sn-glycero-3-phosphoethanolamine (n-C18:0) <=> H+ + Glycerophosphoethanolamine + ocdca  (cytosol_0)
   Genes: kb|g.2148.peg.537

182. Lysophospholipase L2 (2-acylglycerophosphoethanolamine, n-C12:0) (rxn08838_c0), EC 3.1.1.5
   H2O + 2-Acyl-sn-glycero-3-phosphoethanolamine dodecanoyl <=> H+ + Glycerophosphoethanolamine + ddca  (cytosol_0)
   Genes: kb|g.2148.peg.537

183. Lysophospholipase L2 (2-acylglycerophosphoethanolamine, n-C16:1) (rxn08842_c0), EC 3.1.1.5
   H2O + 2-Acyl-sn-glycero-3-phosphoethanolamine hexadec-9-enoyl <=> H+ + Glycerophosphoethanolamine + hexadecenoate  (cytosol_0)
   Genes: kb|g.2148.peg.537

184. Lysophospholipase L1 (2-acylglycerophosphoethanolamine, n-C14:0) (periplasm) (rxn08804_c0), EC 3.1.1.5
   H2O + 1-Acyl-sn-glycero-3-phosphoethanolamine tetradecanoyl <=> H+ + Glycerophosphoethanolamine + Myristic acid  (cytosol_0)
   Genes: kb|g.2148.peg.537

185. Lysophospholipase L2 (2-acylglycerophosphoethanolamine, n-C14:0) (rxn08839_c0), EC 3.1.1.5
   H2O + 2-Acyl-sn-glycero-3-phosphoethanolamine tetradecanoyl <=> H+ + Glycerophosphoethanolamine + Myristic acid  (cytosol_0)
   Genes: kb|g.2148.peg.537

186. Lysophospholipase L1 (2-acylglycerophosphoglycerol, n-C14:0) (periplasm) (rxn08811_c0), EC 3.1.1.5
   H2O + 1-Acyl-sn-glycero-3-phosphoglycerol tetradecanoyl <=> H+ + Glycerophosphoglycerol + Myristic acid  (cytosol_0)
   Genes: kb|g.2148.peg.537

187. Lysophospholipase L1 (2-acylglycerophosphoglycerol, n-C12:0) (periplasm) (rxn08810_c0), EC 3.1.1.5
   H2O + 1-Acyl-sn-glycero-3-phosphoglycerol dodecanoyl <=> H+ + ddca + Glycerophosphoglycerol  (cytosol_0)
   Genes: kb|g.2148.peg.537

188. Lysophospholipase L2 (2-acylglycerophosphoglycerol, n-C12:0) (rxn08845_c0), EC 3.1.1.5
   H2O + 2-Acyl-sn-glycero-3-phosphoglycerol dodecanoyl <=> H+ + ddca + Glycerophosphoglycerol  (cytosol_0)
   Genes: kb|g.2148.peg.537

189. Lysophospholipase L2 (2-acylglycerophosphoglycerol, n-C16:1) (rxn08849_c0), EC 3.1.1.5
   H2O + 2-Acyl-sn-glycero-3-phosphoglycerol hexadec-9-enoyl <=> H+ + Glycerophosphoglycerol + hexadecenoate  (cytosol_0)
   Genes: kb|g.2148.peg.537

190. Lysophospholipase L2 (2-acylglycerophosphoglycerol, n-C14:0) (rxn08846_c0), EC 3.1.1.5
   H2O + 2-Acyl-sn-glycero-3-phosphoglycerol tetradecanoyl <=> H+ + Glycerophosphoglycerol + Myristic acid  (cytosol_0)
   Genes: kb|g.2148.peg.537

191. b-ketoacyl synthetase (n-C18:1) (rxn10030_c0)
   7 H2O + 15 NADP + 9 CoA + 8 CO2 + octadecenoate => 15 NADPH + Acetyl-CoA + 22 H+ + 8 Malonyl-CoA  (cytosol_0)
   Genes: unknown gene

192. Acetyl-CoA:maltose O-acetyltransferase (rxn01133_c0), EC 2.3.1.79
   Acetyl-CoA + Maltose => CoA + Acetyl-maltose  (cytosol_0)
   Genes: kb|g.2148.peg.1045

193. Acetyl-CoA:carbon-dioxide ligase (ADP-forming) (rxn06673_c0), EC 6.4.1.2
   Acetyl-CoA + Carboxybiotin-carboxyl-carrier protein => Malonyl-CoA + Holo-[carboxylase]  (cytosol_0)
   Genes: ((kb|g.2148.peg.536) or (kb|g.2148.peg.1017)) and ((kb|g.2148.peg.1912) or (kb|g.2148.peg.536))

194. biotin-carboxyl-carrier-protein:carbon-dioxide ligase (ADP-forming) (rxn06672_c0), EC 6.3.4.14
   ATP + H2CO3 + Holo-[carboxylase] <=> ADP + Phosphate + H+ + Carboxybiotin-carboxyl-carrier protein  (cytosol_0)
   Genes: (kb|g.2148.peg.1376) and (kb|g.2148.peg.1134) and (kb|g.2148.peg.721) and (kb|g.2148.peg.721)

195. rxn05938 (rxn05938_c0), EC 1.2.7.1
   CO2 + Acetyl-CoA + H+ + Reducedferredoxin <=> CoA + Pyruvate + Oxidizedferredoxin  (cytosol_0)
   Genes: kb|g.2148.peg.2392

196. L-Lactate dehydrogenase (menaquinone) (rxn08793_c0), EC 1.1.2.3
   L-Lactate + Menaquinone 8 <=> Pyruvate + Menaquinol 8  (cytosol_0)
   Genes: (kb|g.2148.peg.436) or (kb|g.2148.peg.1467)

197. 2-Acetolactate pyruvate-lyase (carboxylating) (rxn02185_c0), EC 2.2.1.6
   TPP + ALCTT <=> Pyruvate + 2-Hydroxyethyl-ThPP  (cytosol_0)
   Genes: ((kb|g.2148.peg.699) or (kb|g.2148.peg.248)) and ((kb|g.2148.peg.332) or (kb|g.2148.peg.115))

198. (S)-2-Aceto-2-hydroxybutanoate pyruvate-lyase (carboxylating) (rxn03194_c0), EC 2.2.1.6
   2-Oxobutyrate + 2-Hydroxyethyl-ThPP <=> TPP + 2-Aceto-2-hydroxybutanoate  (cytosol_0)
   Genes: ((kb|g.2148.peg.699) or (kb|g.2148.peg.248)) and ((kb|g.2148.peg.332) or (kb|g.2148.peg.115))

199. 2-oxoglutarate synthase (rev) (rxn05939_c0), EC 1.2.7.3
   CO2 + H+ + Succinyl-CoA + Reducedferredoxin <=> CoA + 2-Oxoglutarate + Oxidizedferredoxin  (cytosol_0)
   Genes: (kb|g.2148.peg.2272) or (kb|g.2148.peg.2172) or (kb|g.2148.peg.2421) or (kb|g.2148.peg.2332)

200. 4-Hydroxy-L-glutamate:2-oxoglutarate aminotransferase (rxn02339_c0), EC 2.6.1.23
   2-Oxoglutarate + 4-Hydroxy-L-glutamate <=> L-Glutamate + 4-Hydroxy-2-oxoglutarate  (cytosol_0)
   Genes: (kb|g.2148.peg.717) or (kb|g.2148.peg.947) or (kb|g.2148.peg.1972)

201. aminopeptidase (rxn12640_c0)
   H2O + ala-L-glu-L <=> L-Glutamate + L-Alanine  (cytosol_0)
   Genes: (kb|g.2148.peg.1317) or ((kb|g.2148.peg.2096) or (kb|g.2148.peg.2400))

202. aminopeptidase (rxn12634_c0)
   H2O + gly-glu-L <=> L-Glutamate + Glycine  (cytosol_0)
   Genes: (kb|g.2148.peg.1317) or ((kb|g.2148.peg.2096) or (kb|g.2148.peg.2400))

203. 10-Formyltetrahydrofolate:L-glutamate ligase (ADP-forming) (rxn01210_c0), EC 6.3.2.12, 6.3.2.17
   ATP + L-Glutamate + 10-Formyltetrahydrofolate => ADP + Phosphate + H+ + 10-Formyl-THF-L-glutamate  (cytosol_0)
   Genes: (kb|g.2148.peg.1652) and (kb|g.2148.peg.1652)

204. aminopeptidase (rxn12637_c0), EC 3.4.13.18
   H2O + gly-asp-L <=> Glycine + L-Aspartate  (cytosol_0)
   Genes: (kb|g.2148.peg.1317) or ((kb|g.2148.peg.2096) or (kb|g.2148.peg.2400))

205. Gly-Cys aminopeptidase (rxn12844_c0), EC 3.4.11.2
   H2O + Gly-Cys <=> Glycine + L-Cysteine  (cytosol_0)
   Genes: (kb|g.2148.peg.1317) or ((kb|g.2148.peg.2096) or (kb|g.2148.peg.2400))

206. aminopeptidase (rxn12645_c0)
   H2O + gly-asn-L <=> Glycine + L-Asparagine  (cytosol_0)
   Genes: (kb|g.2148.peg.1317) or ((kb|g.2148.peg.2096) or (kb|g.2148.peg.2400))

207. Gly-Leu aminopeptidase (rxn12845_c0), EC 3.4.11.2
   H2O + Gly-Leu <=> Glycine + L-Leucine  (cytosol_0)
   Genes: (kb|g.2148.peg.1317) or ((kb|g.2148.peg.2096) or (kb|g.2148.peg.2400))

208. aminopeptidase (rxn12641_c0), EC 3.4.13.18
   H2O + L-alanylglycine <=> Glycine + L-Alanine  (cytosol_0)
   Genes: (kb|g.2148.peg.1317) or ((kb|g.2148.peg.2096) or (kb|g.2148.peg.2400))

209. aminopeptidase (rxn12646_c0), EC 3.4.13.18
   H2O + Gly-Gln <=> Glycine + L-Glutamine  (cytosol_0)
   Genes: (kb|g.2148.peg.1317) or ((kb|g.2148.peg.2096) or (kb|g.2148.peg.2400))

210. Gly-Phe aminopeptidase (rxn12846_c0), EC 3.4.11.2
   H2O + Gly-Phe <=> Glycine + L-Phenylalanine  (cytosol_0)
   Genes: (kb|g.2148.peg.1317) or ((kb|g.2148.peg.2096) or (kb|g.2148.peg.2400))

211. Gly-Try aminopeptidase (rxn12847_c0), EC 3.4.11.2
   H2O + Gly-Tyr <=> Glycine + L-Tyrosine  (cytosol_0)
   Genes: (kb|g.2148.peg.1317) or ((kb|g.2148.peg.2096) or (kb|g.2148.peg.2400))

212. aminopeptidase (rxn12635_c0), EC 3.4.13.18
   H2O + Gly-Met <=> Glycine + L-Methionine  (cytosol_0)
   Genes: (kb|g.2148.peg.1317) or ((kb|g.2148.peg.2096) or (kb|g.2148.peg.2400))

213. aminopeptidase (rxn12636_c0)
   H2O + H+ + met-L-ala-L <=> L-Alanine + L-Methionine  (cytosol_0)
   Genes: (kb|g.2148.peg.1317) or ((kb|g.2148.peg.2096) or (kb|g.2148.peg.2400))

214. aminopeptidase (rxn12644_c0)
   H2O + ala-L-Thr-L <=> L-Alanine + L-Threonine  (cytosol_0)
   Genes: (kb|g.2148.peg.1317) or ((kb|g.2148.peg.2096) or (kb|g.2148.peg.2400))

215. N-Acetylmuramoyl-Ala amidohydrolase (rxn02875_c0), EC 3.5.1.28
   H2O + N-Acetylmuramoyl-Ala <=> L-Alanine + N-Acetyl-D-muramoate  (cytosol_0)
   Genes: kb|g.2148.peg.586

216. aminopeptidase (rxn12633_c0), EC 3.4.13.18
   H2O + ala-L-asp-L <=> L-Alanine + L-Aspartate  (cytosol_0)
   Genes: (kb|g.2148.peg.1317) or ((kb|g.2148.peg.2096) or (kb|g.2148.peg.2400))

217. aminopeptidase (rxn12642_c0), EC 3.4.13.18
   H2O + Ala-His <=> L-Alanine + L-Histidine  (cytosol_0)
   Genes: (kb|g.2148.peg.1317) or ((kb|g.2148.peg.2096) or (kb|g.2148.peg.2400))

218. aminopeptidase (rxn12639_c0), EC 3.4.13.18
   H2O + Ala-Gln <=> L-Alanine + L-Glutamine  (cytosol_0)
   Genes: (kb|g.2148.peg.1317) or ((kb|g.2148.peg.2096) or (kb|g.2148.peg.2400))

219. thiazole phosphate synthesis (rxn09310_c0)
   ATP + L-Tyrosine + L-Cysteine + 1-deoxy-D-xylulose5-phosphate => H2O + CO2 + PPi + AMP + L-Alanine + 4-Methyl-5--2-phosphoethyl-thiazole + 4-Hydroxy-benzylalcohol  (cytosol_0)
   Genes: (kb|g.2148.peg.1937) and (kb|g.2148.peg.1549) and ((kb|g.2148.peg.2356) or (kb|g.2148.peg.1788) or (kb|g.2148.peg.2122)) and ((kb|g.2148.peg.1739) or (kb|g.2148.peg.348)) and unknown gene and (kb|g.2148.peg.2009)

220. 1-octadecanoyl-sn-glycerol 3-phosphate O-acyltransferase (n-C18:0) (rxn08088_c0), EC 2.3.1.51
   Octadecanoyl-ACP + 1-octadecanoyl-sn-glycerol 3-phosphate => ACP + 1,2-dioctadecanoyl-sn-glycerol 3-phosphate  (cytosol_0)
   Genes: kb|g.2148.peg.1404

221. 4-methyl-3-oxo-pentanoyl-ACP:NADP+ oxidoreductase (rxn05410_c0), EC 1.1.1.0
   NADPH + H+ + 4-methyl-3-oxo-pentanoyl-ACP <=> NADP + 4-methyl-3-hydroxy-pentanoyl-ACP  (cytosol_0)
   Genes: (kb|g.2148.peg.1709) or (kb|g.2148.peg.1187)

222. 4-methyl-3-hydroxy-pentanoyl-ACP hydro-lyase (rxn05411_c0), EC 4.2.1.0
   4-methyl-3-hydroxy-pentanoyl-ACP <=> H2O + 4-methyl-trans-pent-2-enoyl-ACP  (cytosol_0)
   Genes: kb|g.2148.peg.1258

223. NCAIR synthetase and NCAIR mutase (rxn05229_c0)
   ATP + H2CO3 + AIR <=> ADP + Phosphate + H+ + 5'-Phosphoribosyl-4-carboxy-5-aminoimidazole  (cytosol_0)
   Genes: (kb|g.2148.peg.1042) and unknown gene

224. 3-Oxooctodecanoyl-ACP:malonyl-[acyl-carrier-protein] C-acyltransferase (decarboxylating) (rxn05460_c0), EC 2.3.1.0
   H+ + hexadecanoyl-acp + Malonyl-acyl-carrierprotein- => CO2 + ACP + 3-Oxooctodecanoyl-ACP  (cytosol_0)
   Genes: ((kb|g.2148.peg.1730) or (kb|g.2148.peg.1569)) and (kb|g.2148.peg.1489)

225. 3-Hydroxyoctodecanoyl-ACP:NADP+ oxidoreductase (rxn05461_c0), EC 1.1.1.0
   NADPH + H+ + 3-Oxooctodecanoyl-ACP <=> NADP + 3-Hydroxyoctodecanoyl-ACP  (cytosol_0)
   Genes: (kb|g.2148.peg.1709) or (kb|g.2148.peg.1187)

226. trans-Octodec-2-enoyl-ACP hydro-lyase (rxn05462_c0), EC 4.2.1.0
   3-Hydroxyoctodecanoyl-ACP <=> H2O + trans-Octodec-2-enoyl-ACP  (cytosol_0)
   Genes: kb|g.2148.peg.1258

227. D-Glucose-6-phosphate ketol-isomerase (rxn00558_c0), EC 5.3.1.9
   D-glucose-6-phosphate <=> D-fructose-6-phosphate  (cytosol_0)
   Genes: kb|g.2148.peg.946

228. ATP:D-fructose 6-phosphotransferase (rxn00547_c0), EC 2.7.1.1, 2.7.1.4
   ATP + D-Fructose <=> ADP + D-fructose-6-phosphate  (cytosol_0)
   Genes: kb|g.2148.peg.2401

229. NAD kinase (dTTP) (rxn10060_c0), EC 2.7.1.23
   NAD + TTP <=> NADP + dTDP  (cytosol_0)
   Genes: kb|g.2148.peg.725

230. cysteine synthase (Thiosulfate) (rxn05733_c0), EC 2.5.1.47, 2.5.1.49
   H2S2O3 + O-Acetyl-L-serine + trdrd => Acetate + Sulfite + L-Cysteine + trdox  (cytosol_0)
   Genes: (kb|g.2148.peg.2322) or (kb|g.2148.peg.526)

231. Lysophospholipase L2 (2-acylglycerophosphoethanolamine, n-C14:1) (rxn08840_c0), EC 3.1.1.5
   H2O + 2-Acyl-sn-glycero-3-phosphoethanolamine tetradec-7-enoyl => H+ + Glycerophosphoethanolamine + tetradecenoate  (cytosol_0)
   Genes: kb|g.2148.peg.537

232. Undecaprenyl-diphospho-N-acetylmuramoyl-(N-acetylglucosamine)- (rxn03409_c0), EC 6.3.1.2
   ATP + NH3 + Undecaprenyl-diphospho-N-acetylmuramoyl--N-acetylglucosamine-L-ala-D-glu-meso-2-6-diaminopimeloyl-D-ala-D-ala => ADP + Phosphate + H+ + Undecaprenyl-diphospho-N-acetylmuramoyl-(N-acetylglucosamine)-L-alanyl-D-glutaminyl-meso-2,6-diaminopimeloyl-D-alanyl-D-alanine  (cytosol_0)
   Genes: kb|g.2148.peg.1336

233. Protein biosynthesis (rxn13782_c0)
   => Protein biosynthesis  (cytosol_0)
   Genes: (kb|g.2148.peg.2068) and (kb|g.2148.peg.2448) and (kb|g.2148.peg.2141) and (kb|g.2148.peg.2307) and (kb|g.2148.peg.2367) and (kb|g.2148.peg.304) and (kb|g.2148.peg.2395) and (kb|g.2148.peg.2056) and (kb|g.2148.peg.2398) and (kb|g.2148.peg.2466) and (kb|g.2148.peg.660) and (kb|g.2148.peg.79) and (kb|g.2148.peg.1090) and (kb|g.2148.peg.1689) and (kb|g.2148.peg.2110) and (kb|g.2148.peg.924) and (kb|g.2148.peg.477) and (kb|g.2148.peg.2523) and (kb|g.2148.peg.1953) and (kb|g.2148.peg.39) and (kb|g.2148.peg.1957) and (kb|g.2148.peg.2282) and (kb|g.2148.peg.2458) and (kb|g.2148.peg.597) and (kb|g.2148.peg.1211) and unknown gene and (kb|g.2148.peg.2058) and (kb|g.2148.peg.479) and (kb|g.2148.peg.1646) and (kb|g.2148.peg.2198) and (kb|g.2148.peg.2064) and (kb|g.2148.peg.1670) and (kb|g.2148.peg.2092) and (kb|g.2148.peg.855) and (kb|g.2148.peg.936) and (kb|g.2148.peg.1135) and (kb|g.2148.peg.1001) and (kb|g.2148.peg.450) and (kb|g.2148.peg.1131) and (kb|g.2148.peg.2247) and (kb|g.2148.peg.2255) and (kb|g.2148.peg.2489) and unknown gene and (kb|g.2148.peg.528) and (kb|g.2148.peg.2184) and (kb|g.2148.peg.2106) and (kb|g.2148.peg.667) and (kb|g.2148.peg.611) and (kb|g.2148.peg.1534) and (kb|g.2148.peg.2554) and (kb|g.2148.peg.2399) and (kb|g.2148.peg.2393) and (kb|g.2148.peg.741) and (kb|g.2148.peg.2346) and (kb|g.2148.peg.1359) and (kb|g.2148.peg.2263) and (kb|g.2148.peg.2444) and (kb|g.2148.peg.1343) and (kb|g.2148.peg.106) and (kb|g.2148.peg.270) and (kb|g.2148.peg.2522) and (kb|g.2148.peg.897) and (kb|g.2148.peg.2191) and (kb|g.2148.peg.2037) and (kb|g.2148.peg.2127) and unknown gene and (kb|g.2148.peg.2317) and (kb|g.2148.peg.139) and (kb|g.2148.peg.710) and (kb|g.2148.peg.954) and (kb|g.2148.peg.2109) and (kb|g.2148.peg.1391) and (kb|g.2148.peg.2494) and (kb|g.2148.peg.103) and (kb|g.2148.peg.274) and (kb|g.2148.peg.2203) and unknown gene

234. DNA replication (rxn13783_c0)
   => DNA replication  (cytosol_0)
   Genes: ((kb|g.2148.peg.1756) or (kb|g.2148.peg.2061)) and ((kb|g.2148.peg.2268) or (kb|g.2148.peg.1946)) and (kb|g.2148.peg.782) and unknown gene and (kb|g.2148.peg.37) and (kb|g.2148.peg.2119) and ((kb|g.2148.peg.59) or (kb|g.2148.peg.326) or (kb|g.2148.peg.504)) and (kb|g.2148.peg.1349) and (kb|g.2148.peg.423) and (kb|g.2148.peg.433) and unknown gene and (kb|g.2148.peg.869) and (kb|g.2148.peg.746) and unknown gene and (kb|g.2148.peg.1759) and (kb|g.2148.peg.1540) and (kb|g.2148.peg.544) and ((kb|g.2148.peg.2071) or (kb|g.2148.peg.603)) and (kb|g.2148.peg.1333) and (kb|g.2148.peg.342) and (kb|g.2148.peg.645) and (kb|g.2148.peg.250) and unknown gene

235. Lysophospholipase L2 (2-acylglycerophosphoglycerol, n-C14:1) (rxn08847_c0), EC 3.1.1.5
   H2O + 2-Acyl-sn-glycero-3-phosphoglycerol tetradec-7-enoyl => H+ + Glycerophosphoglycerol + tetradecenoate  (cytosol_0)
   Genes: kb|g.2148.peg.537

236. 6-methyl-heptanoyl-ACP:malonyl-[acyl-carrier-protein] C-acyltransferase (decarboxylating) (rxn05417_c0), EC 2.3.1.0
   H+ + Malonyl-acyl-carrierprotein- + 6-methyl-heptanoyl-ACP => CO2 + ACP + 8-methyl-3-oxo-nonanoyl-ACP  (cytosol_0)
   Genes: ((kb|g.2148.peg.1730) or (kb|g.2148.peg.1569)) and (kb|g.2148.peg.1489)

237. 8-methyl-3-oxo-nonanoyl-ACP:NADP+ oxidoreductase (rxn05418_c0), EC 1.1.1.0
   NADPH + H+ + 8-methyl-3-oxo-nonanoyl-ACP <=> NADP + 8-methyl-3-hydroxy-nonanoyl-ACP  (cytosol_0)
   Genes: (kb|g.2148.peg.1709) or (kb|g.2148.peg.1187)

238. 8-methyl-3-hydroxy-nonanoyl-ACP hydro-lyase (rxn05419_c0), EC 4.2.1.0
   8-methyl-3-hydroxy-nonanoyl-ACP <=> H2O + 8-methyl-trans-non-2-enoyl-ACP  (cytosol_0)
   Genes: kb|g.2148.peg.1258

239. Lysophospholipase L1 (2-acylglycerophosphoethanolamine, n-C18:0) (periplasm) (rxn08808_c0), EC 3.1.1.5
   H2O + H+ + L-2-Lysophosphatidylethanolamine => Glycerophosphoethanolamine + ocdca  (cytosol_0)
   Genes: kb|g.2148.peg.537

240. 8-methyl-nonanoyl-ACP:malonyl-[acyl-carrier-protein] C-acyltransferase (decarboxylating) (rxn05421_c0), EC 2.3.1.0
   H+ + Malonyl-acyl-carrierprotein- + 8-methyl-nonanoyl-ACP => CO2 + ACP + 10-methyl-3-oxo-undecanoyl-ACP  (cytosol_0)
   Genes: ((kb|g.2148.peg.1730) or (kb|g.2148.peg.1569)) and (kb|g.2148.peg.1489)

241. 10-methyl-3-oxo-undecanoyl-ACP:NADP+ oxidoreductase (rxn05422_c0), EC 1.1.1.0
   NADPH + H+ + 10-methyl-3-oxo-undecanoyl-ACP <=> NADP + 10-methyl-3-hydroxy-undecanoyl-ACP  (cytosol_0)
   Genes: (kb|g.2148.peg.1709) or (kb|g.2148.peg.1187)

242. 10-methyl-3-hydroxy-undecanoyl-ACP hydro-lyase (rxn05423_c0), EC 4.2.1.0
   10-methyl-3-hydroxy-undecanoyl-ACP <=> H2O + 10-methyl-trans-undec-2-enoyl-ACP  (cytosol_0)
   Genes: kb|g.2148.peg.1258

243. 2-Acetolactate methylmutase (rxn02187_c0), EC 5.4.99.3
   ALCTT <=> 2-Oxo-3-hydroxyisovalerate  (cytosol_0)
   Genes: kb|g.2148.peg.305

244. PPTT (rxn03892_c0), EC 2.5.1.-, 2.5.1.33
   Isopentenyldiphosphate + pendp => PPi + all-trans-Hexaprenyl diphosphate  (cytosol_0)
   Genes: (kb|g.2148.peg.1235) or (kb|g.2148.peg.573)

245. trans-hexaprenyltranstransferase (rxn03891_c0), EC 2.5.1.-, 2.5.1.30
   Isopentenyldiphosphate + all-trans-Hexaprenyl diphosphate => PPi + all-trans-Heptaprenyl diphosphate  (cytosol_0)
   Genes: unknown gene and ((kb|g.2148.peg.1235) or (kb|g.2148.peg.573))

246. rxn12008 (rxn12008_c0), EC 2.5.1.-
   Isopentenyldiphosphate + all-trans-Heptaprenyl diphosphate => PPi + Farnesylfarnesylgeraniol  (cytosol_0)
   Genes: unknown gene

247. hydrogen peroxide reductase (thioredoxin) (rxn09296_c0), EC 1.11.1.-
   H2O2 + trdrd => 2 H2O + trdox  (cytosol_0)
   Genes: kb|g.2148.peg.1666

248. RNA transcription (rxn13784_c0)
   => RNA transcription  (cytosol_0)
   Genes: (kb|g.2148.peg.2456) and (kb|g.2148.peg.389) and (kb|g.2148.peg.1990) and unknown gene and (kb|g.2148.peg.2200) and unknown gene and (kb|g.2148.peg.2275) and (kb|g.2148.peg.382) and (kb|g.2148.peg.355) and (kb|g.2148.peg.1208) and (kb|g.2148.peg.838) and (kb|g.2148.peg.2052) and (kb|g.2148.peg.1854)

249. Amylomaltase (maltohexaose) (rxn08129_c0), EC 2.4.1.25
   Maltose + Maltohexaose <=> D-Glucose + Maltoheptaose  (cytosol_0)
   Genes: kb|g.2148.peg.2539

250. citrate hydro-lyase (rxn00973_c0), EC 4.2.1.3
   Citrate <=> Isocitrate  (cytosol_0)
   Genes: unknown genes and (kb|g.2148.peg.1811)

251. L-Lactate dehydrogenase (ubiquinone) (rxn08792_c0), EC 1.1.2.3
   L-Lactate + Ubiquinone-8 => Pyruvate + Ubiquinol-8  (cytosol_0)
   Genes: (kb|g.2148.peg.436) or (kb|g.2148.peg.1467)

252. 4-methyl-pentanoyl-ACP:malonyl-[acyl-carrier-protein] C-acyltransferase (decarboxylating) (rxn05413_c0), EC 2.3.1.0
   H+ + Malonyl-acyl-carrierprotein- + 4-methyl-pentanoyl-ACP => CO2 + ACP + 6-methyl-3-oxo-heptanoyl-ACP  (cytosol_0)
   Genes: ((kb|g.2148.peg.1730) or (kb|g.2148.peg.1569)) and (kb|g.2148.peg.1489)

253. 6-methyl-3-oxo-heptanoyl-ACP:NADP+ oxidoreductase (rxn05414_c0), EC 1.1.1.0
   NADPH + H+ + 6-methyl-3-oxo-heptanoyl-ACP <=> NADP + 6-methyl-3-hydroxy-heptanoyl-ACP  (cytosol_0)
   Genes: (kb|g.2148.peg.1709) or (kb|g.2148.peg.1187)

254. 6-methyl-3-hydroxy-heptanoyl-ACP hydro-lyase (rxn05415_c0), EC 4.2.1.0
   6-methyl-3-hydroxy-heptanoyl-ACP <=> H2O + 6-methyl-trans-hept-2-enoyl-ACP  (cytosol_0)
   Genes: kb|g.2148.peg.1258

255. MECDPDH (rxn05293_c0)
   NADH + H+ + 2-C-methyl-D-erythritol2-4-cyclodiphosphate => H2O + NAD + 1-Hydroxy-2-methyl-2-butenyl 4-diphosphate  (cytosol_0)
   Genes: kb|g.2148.peg.457

256. guanylate kinase (GMP:dATP) (rxn09562_c0)
   dATP + GMP <=> GDP + dADP  (cytosol_0)
   Genes: kb|g.2148.peg.75

257. 4-amino-5-hydroxymethyl-2-methylpyrimidine synthetase (rxn09997_c0)
   H2O + AIR <=> 0.5 O2 + Phosphate + 2 H+ + Glycolaldehyde + Toxopyrimidine  (cytosol_0)
   Genes: kb|g.2148.peg.1539

258. 12-methyl-tridecanoyl-ACP:malonyl-[acyl-carrier-protein] C-acyltransferase (decarboxylating) (rxn05429_c0), EC 2.3.1.0
   H+ + Malonyl-acyl-carrierprotein- + 12-methyl-tridecanoyl-ACP => CO2 + ACP + 14-methyl-3-oxo-pentadecanoyl-ACP  (cytosol_0)
   Genes: ((kb|g.2148.peg.1730) or (kb|g.2148.peg.1569)) and (kb|g.2148.peg.1489)

259. 14-methyl-3-oxo-pentadecanoyl-ACP:NADP+ oxidoreductase (rxn05430_c0), EC 1.1.1.0
   NADPH + H+ + 14-methyl-3-oxo-pentadecanoyl-ACP <=> NADP + 14-methyl-3-hydroxy-pentadecanoyl-ACP  (cytosol_0)
   Genes: (kb|g.2148.peg.1709) or (kb|g.2148.peg.1187)

260. 14-methyl-3-hydroxy-pentadecanoyl-ACP hydro-lyase (rxn05431_c0), EC 4.2.1.0
   14-methyl-3-hydroxy-pentadecanoyl-ACP <=> H2O + 14-methyl-trans-pentadec-2-enoyl-ACP  (cytosol_0)
   Genes: kb|g.2148.peg.1258

261. adenylate kinase (Inorganic triphosphate) (rxn10052_c0)
   AMP + H+ + Triphosphate <=> ADP + PPi  (cytosol_0)
   Genes: kb|g.2148.peg.2477

262. Lysophospholipase L2 (2-acylglycerophosphotidate, n-C14:1) (rxn08819_c0), EC 3.1.1.5
   H2O + 2-tetradec-7-enoyl-sn-glycerol 3-phosphate => H+ + Glycerol-3-phosphate + tetradecenoate  (cytosol_0)
   Genes: kb|g.2148.peg.537

263. 10-methyl-undecanoyl-ACP:malonyl-[acyl-carrier-protein] C-acyltransferase (decarboxylating) (rxn05425_c0), EC 2.3.1.0
   H+ + Malonyl-acyl-carrierprotein- + 10-methyl-undecanoyl-ACP => CO2 + ACP + 12-methyl-3-oxo-tridecanoyl-ACP  (cytosol_0)
   Genes: ((kb|g.2148.peg.1730) or (kb|g.2148.peg.1569)) and (kb|g.2148.peg.1489)

264. 12-methyl-3-oxo-tridecanoyl-ACP:NADP+ oxidoreductase (rxn05426_c0), EC 1.1.1.0
   NADPH + H+ + 12-methyl-3-oxo-tridecanoyl-ACP <=> NADP + 12-methyl-3-hydroxy-tridecanoyl-ACP  (cytosol_0)
   Genes: (kb|g.2148.peg.1709) or (kb|g.2148.peg.1187)

265. 12-methyl-3-hydroxy-tridecanoyl-ACP hydro-lyase (rxn05427_c0), EC 4.2.1.0
   12-methyl-3-hydroxy-tridecanoyl-ACP <=> H2O + 12-methyl-trans-tridec-2-enoyl-ACP  (cytosol_0)
   Genes: kb|g.2148.peg.1258

266. Undecaprenyl-diphospho-N-acetylmuramoyl-(N-acetylglucosamine)- (rxn03406_c0), EC 6.3.1.2
   ATP + NH3 + Undecaprenyl-diphospho-N-acetylmuramoyl-(N-acetylglucosamine)-L-alanyl-D-glutamyl-L-lysyl-D-alanyl-D-alanine => ADP + Phosphate + H+ + Undecaprenyl-diphospho-N-acetylmuramoyl-(N-acetylglucosamine)-L-alanyl-D-glutaminyl-L-lysyl-D-alanyl-D-alanine  (cytosol_0)
   Genes: kb|g.2148.peg.1336

267. aminopeptidase (rxn12638_c0)
   H2O + gly-pro-L => Glycine + H+ + L-Proline  (cytosol_0)
   Genes: (kb|g.2148.peg.1317) or ((kb|g.2148.peg.2096) or (kb|g.2148.peg.2400))

268. aminopeptidase (rxn12643_c0), EC 3.4.13.18
   H2O + Ala-Leu => L-Alanine + L-Leucine  (cytosol_0)
   Genes: (kb|g.2148.peg.1317) or ((kb|g.2148.peg.2096) or (kb|g.2148.peg.2400))

269. dihydroorotic acid (menaquinone-8) (rxn08336_c0), EC 1.3.3.1
   S-Dihydroorotate + Menaquinone 8 => Orotate + Menaquinol 8  (cytosol_0)
   Genes: (kb|g.2148.peg.2540) and (kb|g.2148.peg.2343)

270. rxn04132 (rxn04132_c0)
   H2O + 5-Hydroxyisourate => CO2 + (R)-Allantoin  (cytosol_0)
   Genes: unknown gene

271. rxn04133 (rxn04133_c0)
   H2O + 5-Hydroxyisourate => CO2 + Allantoin  (cytosol_0)
   Genes: unknown gene

272. S-adenosylmethione:2-demthylmenaquinone methyltransferase (menaquinone 7) (rxn13661_c0)
   S-Adenosyl-homocysteine + H+ + Menaquinone 7 => S-Adenosyl-L-methionine + 2dmmq7  (cytosol_0)
   Genes: unknown gene

273. DHNAOT7 (rxn05267_c0)
   NADH + CO2 + PPi + 2dmmq7 => NAD + 1-4-Dihydroxy-2-naphthoate + all-trans-Heptaprenyl diphosphate  (cytosol_0)
   Genes: unknown gene

274. 2-octaprenyl-6-methoxyphenol hydroxylase (rxn12224_c0)
   O2 + 2-Octaprenyl-6-methoxyphenol => H2O + 2-Octaprenyl-6-methoxy-1,4-benzoquinone  (cytosol_0)
   Genes: unknown gene

275. stearoyl-UDP-glucosyltransferase (monoglucosyl) (rxn10282_c0)
   UDP-glucose + 1,2-Diacyl-sn-glycerol dioctadecanoyl => UDP + Monoglucosyl-1,2 distearoylglycerol  (cytosol_0)
   Genes: unknown gene

276. stearoyl-UDP-glucosyltransferase (diglucosyl) (rxn10273_c0)
   UDP-glucose + Monoglucosyl-1,2 distearoylglycerol => UDP + Diglucosyl-1,2 distearoylglycerol  (cytosol_0)
   Genes: unknown gene

277. stearoyl-lipoteichoic acid synthesis (n=24), linked, unsubstituted (rxn10291_c0), EC 2.7.8.12
   24 CDPglycerol + Diglucosyl-1,2 distearoylglycerol => 24 CMP + Stearoyllipoteichoic acid (n=24), linked, unsubstituted  (cytosol_0)
   Genes: unknown gene

278. stearoyl-lipoteichoic acid synthesis (n=24), linked, glucose substituted (rxn10300_c0), EC 2.4.1.52
   24 UDP-glucose + Stearoyllipoteichoic acid (n=24), linked, unsubstituted => 24 UDP + Stearoyllipoteichoic acid (n=24), linked, glucose substituted  (cytosol_0)
   Genes: unknown gene

279. stearoyl-lipoteichoic acid synthesis (n=24), linked, N-acetylglucosamine substituted (rxn10309_c0), EC 2.7.8.-
   24 UDP-N-acetylglucosamine + Stearoyllipoteichoic acid (n=24), linked, unsubstituted => 24 UDP + Stearoyllipoteichoic acid (n=24), linked, N-acetyl-D-glucosamine  (cytosol_0)
   Genes: unknown gene

280. stearoyl-lipoteichoic acid synthesis (n=24), unlinked, D-alanine substituted (rxn10318_c0)
   24 ATP + 24 D-Alanine + Stearoyllipoteichoic acid (n=24), linked, unsubstituted => 24 PPi + 24 AMP + Stearoyllipoteichoic acid (n=24), linked, D-alanine substituted  (cytosol_0)
   Genes: unknown gene

281. isoheptadecanoyl-UDP-glucosyltransferase (monoglucosyl) (rxn10283_c0)
   UDP-glucose + 1,2-Diisoheptadecanoyl-sn-glycerol => UDP + Monoglucosyl-1,2 diisoheptadecanoylglycerol  (cytosol_0)
   Genes: unknown gene

282. isoheptadecanoyl-UDP-glucosyltransferase (diglucosyl) (rxn10274_c0)
   UDP-glucose + Monoglucosyl-1,2 diisoheptadecanoylglycerol => UDP + Diglucosyl-1,2 diisoheptadecanoylglycerol  (cytosol_0)
   Genes: unknown gene

283. isoheptadecanoyl-lipoteichoic acid synthesis (n=24), linked, unsubstituted (rxn10292_c0), EC 2.7.8.12
   24 CDPglycerol + Diglucosyl-1,2 diisoheptadecanoylglycerol => 24 CMP + Isoheptadecanoyllipoteichoic acid (n=24), linked, unsubstituted  (cytosol_0)
   Genes: unknown gene

284. isoheptadecanoyl-lipoteichoic acid synthesis (n=24), linked, glucose substituted (rxn10301_c0), EC 2.4.1.52
   24 UDP-glucose + Isoheptadecanoyllipoteichoic acid (n=24), linked, unsubstituted => 24 UDP + Isoheptadecanoyllipoteichoic acid (n=24), linked, glucose substituted  (cytosol_0)
   Genes: unknown gene

285. isoheptadecanoyl-lipoteichoic acid synthesis (n=24), unlinked, D-alanine substituted (rxn10319_c0)
   24 ATP + 24 D-Alanine + Isoheptadecanoyllipoteichoic acid (n=24), linked, unsubstituted => 24 PPi + 24 AMP + Isoheptadecanoyllipoteichoic acid (n=24), linked, D-alanine substituted  (cytosol_0)
   Genes: unknown gene

286. isoheptadecanoyl-lipoteichoic acid synthesis (n=24), linked, N-acetylglucosamine substituted (rxn10310_c0), EC 2.7.8.-
   24 UDP-N-acetylglucosamine + Isoheptadecanoyllipoteichoic acid (n=24), linked, unsubstituted => 24 UDP + Isoheptadecanoyllipoteichoic acid (n=24), linked, N-acetyl-D-glucosamine  (cytosol_0)
   Genes: unknown gene

287. TECA4S (rxn10197_c0)
   H2O + 30 UDP-glucose + 30 UDP-N-acetyl-D-galactosamine => 30 UDP + 30 UMP + tcam  (cytosol_0)
   Genes: unknown gene

288. CDP-glycerol:poly(glycerophosphate) glycerophosphotransferase (rxn10192_c0), EC 2.7.8.12
   45 CDPglycerol + N-Acetyl-beta-D-mannosaminyl-1,4-N-acetyl-D- glucosaminyldiphosphoundecaprenol => 45 CMP + Prenol-45n teichoic acid  (cytosol_0)
   Genes: unknown gene

289. Poly(glycerol-phosphate) alpha-glucosyltransferase (rxn10193_c0), EC 2.4.1.52
   45 UDP-glucose + Prenol-45n teichoic acid => 45 UDP + Prenol-45n teichoic acid-glucose substituted  (cytosol_0)
   Genes: unknown gene

290. D-alanine-poly(phosphoribitol) ligase (rxn10191_c0), EC 6.1.1.13
   45 ATP + 45 D-Alanine + Prenol-45n teichoic acid => 45 PPi + 45 AMP + Prenol-45n teichoic acid-alanine substituted  (cytosol_0)
   Genes: unknown gene

291. alpha-D-Glucose-1-phosphate:alpha-D-glucose-1-phosphate (rxn00703_c0), EC 2.4.1.139
   2 Phosphate + 2 H+ + Maltose => H2O + 2 Glucose-1-phosphate  (cytosol_0)
   Genes: unknown gene

292. cpd00155 phosphorylase (rxn05740_c0)
   Phosphate + H+ + Glycogen <=> Glucose-1-phosphate + glycogen(n-1)  (cytosol_0)
   Genes: kb|g.2148.peg.1410

293. glycogen synthase (ADPGlc) (rxn08615_c0), EC 2.4.1.21
   ADPglucose + glycogen(n-1) <=> ADP + Glycogen  (cytosol_0)
   Genes: kb|g.2148.peg.2518

294. anteisoheptadecanoyl-UDP-glucosyltransferase (monoglucosyl) (rxn10284_c0)
   UDP-glucose + 1,2-Dianteisoheptadecanoyl-sn-glycerol => UDP + Monoglucosyl-1,2 dianteisoheptadecanoylglycerol  (cytosol_0)
   Genes: unknown gene

295. anteisoheptadecanoyl-UDP-glucosyltransferase (diglucosyl) (rxn10275_c0)
   UDP-glucose + Monoglucosyl-1,2 dianteisoheptadecanoylglycerol => UDP + Diglucosyl-1,2 dianteisoheptadecanoylglycerol  (cytosol_0)
   Genes: unknown gene

296. anteisoheptadecanoyl-lipoteichoic acid synthesis (n=24), linked, unsubstituted (rxn10293_c0), EC 2.7.8.12
   24 CDPglycerol + Diglucosyl-1,2 dianteisoheptadecanoylglycerol => 24 CMP + Anteisoheptadecanoyllipoteichoic acid (n=24), linked, unsubstituted  (cytosol_0)
   Genes: unknown gene

297. anteisoheptadecanoyl-lipoteichoic acid synthesis (n=24), linked, glucose substituted (rxn10302_c0), EC 2.4.1.52
   24 UDP-glucose + Anteisoheptadecanoyllipoteichoic acid (n=24), linked, unsubstituted => 24 UDP + Anteisoheptadecanoyllipoteichoic acid (n=24), linked, glucose substituted  (cytosol_0)
   Genes: unknown gene

298. anteisoheptadecanoyl-lipoteichoic acid synthesis (n=24), linked, N-acetylglucosamine substituted (rxn10311_c0), EC 2.7.8.-
   24 UDP-N-acetylglucosamine + Anteisoheptadecanoyllipoteichoic acid (n=24), linked, unsubstituted => 24 UDP + Anteisoheptadecanoyllipoteichoic acid (n=24), linked, N-acetyl-D-glucosamine  (cytosol_0)
   Genes: unknown gene

299. anteisoheptadecanoyl-lipoteichoic acid synthesis (n=24), unlinked, D-alanine substituted (rxn10320_c0)
   24 ATP + 24 D-Alanine + Anteisoheptadecanoyllipoteichoic acid (n=24), linked, unsubstituted => 24 PPi + 24 AMP + Anteisoheptadecanoyllipoteichoic acid (n=24), linked, D-alanine substituted  (cytosol_0)
   Genes: unknown gene

300. fumarate reductase (rxn08528_c0), EC 1.3.99.1
   Fumarate + 2-Demethylmenaquinol 8 => Succinate + 2-Demethylmenaquinone 8  (cytosol_0)
   Genes: unknown gene

301. protoporphyrinogen oxidase (anaerobic) (rxn09180_c0), EC 1.3.3.4
   3 Succinate + Protoporphyrin => 3 Fumarate + ProtoporphyrinogenIX  (cytosol_0)
   Genes: unknown gene